A KEGG organism pathway
Organism: Bifidobacterium adolescentis 22L (Prokaryotes > Bacteria > Actinomycetota > Bifidobacterium)
Projected from a reference pathway through KEGG orthologs, so not all of it need apply to this organism.

Genes:
BADO_0194: D-alanyl-alanine synthetase A [K01921; EC 6.3.2.4]
BADO_0508: alanine racemase [K01775; EC 5.1.1.1]
BADO_1155: UDP-N-acetylmuramoyl-tripeptide--D-alanyl-D-alanine ligase [K01929; EC 6.3.2.10]
BADO_1154: phospho-N-acetylmuramoyl-pentapeptide-transferas e [K01000; EC 2.7.8.13]
BADO_1151: undecaprenyldiphospho-muramoylpentapeptide beta-N-acetylglucosaminyltransferase [K02563; EC 2.4.1.227]

This pathway is Vancomycin resistance - Bifidobacterium adolescentis 22L.
KEGG pathway badl01502
Class: Human Diseases > Drug resistance: antimicrobial

Vancomycin (VCM) is a glycopeptide antibiotic agent that inhibits the synthesis of peptidolgycan in the production of bacterial cell walls. It is active in most Gram-positive bacteria and acts by binding to the D-Ala-D-Ala C-terminus of pentapeptide, thus blocking the addition of subunits to the peptidoglycan backbone. The resistance to VCM was first described among enterococci in the late 1980s in Europe. Subsequently, vancomycin-resistant enteococci (VRE) have been observed in many countries. The genes encoding resistance are carried on plasmids that can tranfer themselves from cell to cell and on tranponsons that can jump from plamids to the chromosome. Up to now, at least six resistance operon types are characterized, namely VanA, VanB, VanC, VanD, VanE and VanG. The VanA and VanB operons are detected on plasmids or in the chromosome, whereas the rest are found in the chromosome. In addition, Streptomyces, which is non-pathogenic, non-glycopeptide-producing actinomycete, also shows high-level resistance to VCM. In Streptomyces, novel genes (vanK and vanJ) are characterized with no counterparts found in the resistance clusters of pathogenic bacteria. The expression of vancomycin resistance pathway is induced by the VanS-VanR two component system, and D-Ala-D-Lac or D-Ala-D-Ser dipsipeptides are formed in place of D-Ala-D-Ala dipeptide. Thus, VCM cannot bind to pentadepsipeptide[D-Lac] or pentadepsipeptide[D-Ser]. The D-Ala-D-Lac variation shows high levels of resistance to VCM, especially in VanA type, wheras the D-Ala-D-Ser variation shows low levels of resistance. The modified pepidoglycan can interact with cross-linking enzymes (PBPs), thus cell wall is successfully formed.
